Butanoate metabolism in an organism or community that the file does not name
Subsystem of SRR9222348.asm1 (Gibbons-Lab/2021_microbiome_course_data), a genome-scale metabolic model of an organism or community that the file does not name. It holds 16 reactions and 15 genes.
The model file names no subsystems; reactions are grouped by the subsystem or pathway that their identifiers have in BiGG, VMH, KEGG or MetaCyc, so a group may be only a fragment of its pathway.

1. AAAN
   Acetaldehyde + Acetyl-CoA + H+ + Nicotinamide adenine dinucleotide - reduced ⇌ S-acetoin + Coenzyme A + Nicotinamide adenine dinucleotide  (cytosol)
   Genes: k141_692_20 and k141_692_23

2. Alcohol dehydrogenase (butanol) NADP depnedent, EC 1.1.1.-, 1.1.1.1, 1.1.1.188, 1.1.1.2, 1.1.1.21
   Butanol + Nicotinamide adenine dinucleotide phosphate → Butanal + H+ + Nicotinamide adenine dinucleotide phosphate - reduced  (cytosol)
   Genes: k141_692_31

3. Butanol synthase, EC 1.1.1.-
   Butanal + H+ + Nicotinamide adenine dinucleotide - reduced ⇌ 1-Butanol + Nicotinamide adenine dinucleotide  (cytosol)
   Genes: k141_1283_22 or k141_304_9 or k141_692_31 or k141_955_32

4. Butanol synthase (NADPH), EC 1.1.1.-, 1.1.1.1, 1.1.1.188, 1.1.1.2, 1.1.1.21
   Butanal + H+ + Nicotinamide adenine dinucleotide phosphate - reduced → 1-Butanol + Nicotinamide adenine dinucleotide phosphate  (cytosol)
   Genes: k141_692_31

5. 3-HYDROXYBUTYRATE-DEHYDROGENASE-RXN, EC 1.1.1.30
   (R)-3-Hydroxybutanoate + Nicotinamide adenine dinucleotide ⇌ Acetoacetate + H+ + Nicotinamide adenine dinucleotide - reduced  (cytosol)
   Genes: k141_1283_22 or k141_333_402 or k141_694_39

6. R R  butanediol dehydrogenase, EC 1.1.1.4
   R R 2 3 Butanediol + Nicotinamide adenine dinucleotide ⇌ R Acetoin + H+ + Nicotinamide adenine dinucleotide - reduced  (cytosol)
   Genes: k141_1032_32

7. Acetoin dehydrogenase, EC 1.1.1.303
   R Acetoin + Nicotinamide adenine dinucleotide → Diacetyl + H+ + Nicotinamide adenine dinucleotide - reduced  (cytosol)
   Genes: k141_1032_34 or k141_110_28

8. ACTD_1
   Diacetyl + Nicotinamide adenine dinucleotide - reduced + H+ → R Acetoin + Nicotinamide adenine dinucleotide  (cytosol)
   Genes: k141_543_74

9. Acetoin dehydrogenase
   R Acetoin + Nicotinamide adenine dinucleotide phosphate → Diacetyl + H+ + Nicotinamide adenine dinucleotide phosphate - reduced  (cytosol)
   Genes: k141_110_28

10. SAOR
   Diacetyl + Nicotinamide adenine dinucleotide - reduced + H+ → S-acetoin + Nicotinamide adenine dinucleotide  (cytosol)
   Genes: k141_543_74

11. Butyrate kinase, EC 2.7.2.7
   ATP + Butyrate (n-C4:0) ⇌ ADP + Butanoyl phosphate  (cytosol)

12. Phosphate butyryltransferase, EC 2.3.1.19
   Butanoyl-CoA + Phosphate ⇌ Butanoyl phosphate + Coenzyme A  (cytosol)
   Genes: k141_191_36

13. HCO3 equilibration reaction, EC 4.2.1.1
   CO2 + H2O ⇌ H+ + Bicarbonate  (cytosol)
   Genes: k141_862_40 (can also be spontaneous)

14. T2ECR
   Crotonoyl-CoA + H+ + Nicotinamide adenine dinucleotide phosphate - reduced → Butanoyl-CoA + Nicotinamide adenine dinucleotide phosphate  (cytosol)
   Genes: k141_237_88

15. BNOCA
   Butanoyl-CoA + H+ + Nicotinamide adenine dinucleotide phosphate - reduced → Butanal + Coenzyme A + Nicotinamide adenine dinucleotide phosphate  (cytosol)
   Genes: k141_692_31

16. Butyryl-coA reductase (NADH), EC 1.2.1.10, 1.2.1.57, 1.2.1.87
   Butanoyl-CoA + H+ + Nicotinamide adenine dinucleotide - reduced → Butanal + Coenzyme A + Nicotinamide adenine dinucleotide  (cytosol)
   Genes: k141_692_31

Genes: k141_692_20, k141_692_23, k141_1032_34, k141_110_28, k141_543_74, k141_692_31, k141_1283_22, k141_333_402, k141_694_39, k141_1032_32, k141_304_9, k141_955_32, k141_862_40, k141_191_36, k141_237_88